One subsystem of YL45 (AGStecher/OMM12-Resource), a genome-scale metabolic model of Turicimonas muris: 5 reactions and 1 gene.

reaction | equation | compartment | EC | gene rule | PMID
N-Carbamoyl-beta-alanine amidohydrolase | H2O + 2 H+ + 3-Ureidopropanoate => CO2 + NH3 + beta-Alanine | cytosol | 3.5.1.6 | QQQ97477_1 | -
3-Ureidoisobutyrate amidohydrolase | H2O + 2 H+ + 3-Ureidoisobutyrate => CO2 + NH3 + 3-Aminoisobutanoate | cytosol | 3.5.1.6 | QQQ97477_1 | -
alpha-fluoro-beta-ureidopropionic acid amidohydrolase | H2O + 2 H+ + 2-Fluoro-3-ureidopropionic acid => CO2 + NH3 + alpha-Fluoro-beta-alanine | cytosol | 3.5.1.6 | QQQ97477_1 | -
3-Ureidoisobutyrate amidohydrolase | H2O + 2 H+ + 3-Ureidoisobutyrate => CO2 + NH3 + D-3-Amino-isobutanoate | cytosol | 3.5.1.6 | QQQ97477_1 | -
3-Ureidoisobutyrate amidohydrolase | H2O + 2 H+ + 3-Ureidoisobutyrate => CO2 + NH3 + L-3-Amino-isobutyrate | cytosol | 3.5.1.6 | QQQ97477_1 | -

Subsystem: uracil degradation I (reductive)